One subsystem of iFap484 (opencobra/cobratoolbox), a genome-scale metabolic model of an organism or community that the file does not name: 13 reactions and 12 genes.

1. L-serine deaminase, EC 4.3.1.17
   L-Serine_C3H7NO3 -> Ammonium_H3N + Pyruvate_C3H4O3  (cytosol)
   Genes: FAEPRAA2165_00209 and FAEPRAA2165_00210 Closed in the default model.

2. L-allo-Threonine Aldolase, EC 4.1.2.5
   L-Allo-threonine_C4H9NO3 -> Glycine_C2H5NO2 + Acetaldehyde_C2H4O  (cytosol)
   Genes: FAEPRAA2165_00658

3. homoserine kinase, EC 2.7.1.39
   ATP_C10H16N5O13P3 + L-Homoserine_C4H9NO3 -> ADP_C10H15N5O10P2 + H+ + O-Phospho-L-homoserine_C4H10NO6P  (cytosol)
   Genes: FAEPRAA2165_02143

4. threonine synthase, EC 4.2.3.1
   H2O_H2O + O-Phospho-L-homoserine_C4H10NO6P -> Phosphate_H3O4P + L-Threonine_C4H9NO3  (cytosol)
   Genes: FAEPRAA2165_02385

5. Threonine aldolase, EC 4.1.2.5
   L-Threonine_C4H9NO3 -> Glycine_C2H5NO2 + Acetaldehyde_C2H4O  (cytosol)
   Genes: FAEPRAA2165_00658

6. aspartate-semialdehyde dehydrogenase, EC 1.2.1.11
   Phosphate_H3O4P + NADP+_C21H28N7O17P3 + L-Aspartate 4-semialdehyde_C4H7NO3 <-> H+ + NADPH_C21H30N7O17P3 + 4-Phospho-L-aspartate_C4H8NO7P  (cytosol)
   Genes: FAEPRAA2165_02314

7. L-allo-threonine dehydrogenase, EC 4.1.2.5
   NADP+_C21H28N7O17P3 + L-Allo-threonine_C4H9NO3 <-> H+ + NADPH_C21H30N7O17P3 + L-2-Amino-3-oxobutanoate_C4H7NO3  (cytosol)
   Genes: FAEPRAA2165_00658

8. homoserine dehydrogenase (NADPH), EC 1.1.1.3
   NADP+_C21H28N7O17P3 + L-Homoserine_C4H9NO3 <-> H+ + NADPH_C21H30N7O17P3 + L-Aspartate 4-semialdehyde_C4H7NO3  (cytosol)
   Genes: FAEPRAA2165_02144

9. Hydroxypyruvate reductase (NADPH), EC 1.1.1.81
   H+ + NADPH_C21H30N7O17P3 + Hydroxypyruvate_C3H4O4 -> NADP+_C21H28N7O17P3 + (R)-Glycerate_C3H6O4  (cytosol)
   Genes: FAEPRAA2165_02915

10. aspartate kinase, EC 2.7.2.4
   ATP_C10H16N5O13P3 + L-Aspartate_C4H7NO4 <-> ADP_C10H15N5O10P2 + 4-Phospho-L-aspartate_C4H8NO7P  (cytosol)
   Genes: FAEPRAA2165_02142

11. phosphoserine transaminase, EC 2.6.1.52
   L-Glutamate_C5H9NO4 + 3-Phosphohydroxypyruvate_C3H5O7P -> 2-Oxoglutarate_C5H6O5 + O-Phospho-L-Serine_C3H8NO6P  (cytosol)
   Genes: FAEPRAA2165_00422

12. Hydroxypyruvate reductase (NADPH), EC 1.1.1.29
   H+ + NADH_C21H29N7O14P2 + Hydroxypyruvate_C3H4O4 -> NAD+_C21H27N7O14P2 + (R)-Glycerate_C3H6O4  (cytosol)
   Genes: FAEPRAA2165_01388

13. phosphoglycerate dehydrogenase, EC 1.1.1.95
   NAD+_C21H27N7O14P2 + 3-Phospho-D-glycerate_C3H7O7P -> H+ + NADH_C21H29N7O14P2 + 3-Phosphohydroxypyruvate_C3H5O7P  (cytosol)
   Genes: FAEPRAA2165_00423

Subsystem: Glycine and Serine and Threonine